Path2Models BMID000000141196: Pyruvate metabolism
Organism: Frankia sp. (strain CcI3)
44 reactions and 82 genes.
The model assigns no subsystems; reactions are grouped by the KEGG pathway of their KEGG reaction, so a group may be only a fragment of its pathway. Arrows are two-way because the pipeline did not curate directions.

- CoA + acetoacetyl-CoA(4-) <=> 2 acetyl-CoA(4-) in the intracellular. Acetyl-CoA:acetyl-CoA C-acetyltransferase (EC 2.3.1.16, 2.3.1.9), encoded by Francci3_2244 or Francci3_2502 or Francci3_3687 or Francci3_4451.
- dihydrolipoylprotein + acetyl-CoA(4-) <=> CoA + [Dihydrolipoyllysine-residue acetyltransferase] S-acetyldihydrolipoyllysine in the intracellular. acetyl-CoA:enzyme N6-(dihydrolipoyl)lysine S-acetyltransferase (EC 2.3.1.12), encoded by Francci3_0056 or Francci3_2486 or Francci3_0057 or Francci3_0058 or Francci3_0696 or Francci3_1895 or Francci3_2487 or Francci3_2488 or Francci3_2785 or Francci3_3057 or Francci3_3134.
- H(+) + [Dihydrolipoyllysine-residue acetyltransferase] S-acetyldihydrolipoyllysine + Thiamine diphosphate <=> 2-Hydroxyethyl-ThPP + Enzyme N6-(lipoyl)lysine in the intracellular. R03270 (EC 1.2.4.1), encoded by Francci3_0057 or Francci3_0058 or Francci3_1895 or Francci3_2487 or Francci3_2488 or Francci3_2785 or Francci3_3057 or Francci3_0056 or Francci3_0696 or Francci3_2486 or Francci3_3134.
- H(+) + H(+) + pyruvate + Thiamine diphosphate <=> CO(2) + 2-Hydroxyethyl-ThPP in the intracellular. pyruvate:thiamin diphosphate acetaldehydetransferase (decarboxylating) (EC 1.2.4.1, 2.2.1.6, 4.1.1.1), encoded by Francci3_0057 or Francci3_0058 or Francci3_1895 or Francci3_2487 or Francci3_2488 or Francci3_2785 or Francci3_3057 or Francci3_3639 or Francci3_3640 or Francci3_0056 or Francci3_0696 or Francci3_2486 or Francci3_3134 or MetaCyc_GI1F_3093_MONOMER or MetaCyc_GI1F_59_MONOMER or MetaCyc_GI1F_2521_MONOMER or MetaCyc_GI1F_2819_MONOMER.
- H(+) + oxaloacetate + GTP <=> CO(2) + GDP(2-) + phosphoenolpyruvate in the intracellular. GTP:oxaloacetate carboxy-lyase (adding GTP;phosphoenolpyruvate-forming) (EC 4.1.1.32), encoded by Francci3_3897 or MetaCyc_GI1F_3948_MONOMER.
- H(+) + CO(2) + phosphoenolpyruvate + IDP <=> ITP(3-) + oxaloacetate in the intracellular. ITP:oxaloacetate carboxy-lyase (adding ITP; phosphoenolpyruvate-forming) (EC 4.1.1.32, 4.1.1.49), encoded by Francci3_3897.
- H(+) + NADH(2-) + oxaloacetate <=> NAD(+) + (S)-malate in the intracellular. (S)-malate:NAD+ oxidoreductase (EC 1.1.1.299, 1.1.1.37, 1.1.1.38), encoded by Francci3_3441 or MetaCyc_GI1F_3484_MONOMER.
- H2O + fumarate(2-) <=> (S)-malate in the intracellular. (S)-malate hydro-lyase (fumarate-forming) (EC 4.2.1.2), encoded by Francci3_3882 or MetaCyc_GI1F_3933_MONOMER.
- NAD(+) + (S)-malate <=> NADH(2-) + CO(2) + pyruvate in the intracellular. (S)-malate:NAD+ oxidoreductase (decarboxylating) (EC 1.1.1.38, 1.1.1.39, 1.1.1.40, 4.1.1.3), encoded by Francci3_3751 or MetaCyc_GI1F_3801_MONOMER.
- H(+) + CO(2) + reduced ferredoxin + acetyl-CoA(4-) <=> CoA + oxidized ferredoxin + pyruvate in the intracellular. pyruvate:ferredoxin 2-oxidoreductase (CoA-acetylating) (EC 1.2.7.-, 1.2.7.1), encoded by Francci3_0056 or Francci3_0057 or Francci3_0058 or Francci3_0696 or Francci3_1895 or Francci3_2486 or Francci3_2487 or Francci3_2488 or Francci3_2785 or Francci3_3057 or Francci3_3134 or Francci3_2027.
- pyruvate + ATP <=> H(+) + ADP + phosphoenolpyruvate in the intracellular. ATP:pyruvate 2-O-phosphotransferase (EC 2.7.1.40), encoded by Francci3_1678 or Francci3_1210 or Francci3_2689 or MetaCyc_GI1F_1710_MONOMER.
- pyruvate + ATP + phosphate <=> H(+) + diphosphate(3-) + AMP + phosphoenolpyruvate in the intracellular. ATP:pyruvate,phosphate phosphotransferase (EC 2.7.9.1), encoded by Francci3_1276 or MetaCyc_GI1F_1301_MONOMER.
- H2O + pyruvate + ATP <=> 2 H(+) + AMP + phosphoenolpyruvate + phosphate in the intracellular. ATP:pyruvate,water phosphotransferase (EC 2.7.9.2), encoded by Francci3_2689 or Francci3_1678 or MetaCyc_GI1F_2045_MONOMER or MetaCyc_GI1F_2723_MONOMER.
- pyruvate + ribonucleoside triphosphate <=> ribonucleoside diphosphate + phosphoenolpyruvate in the intracellular. NTP:pyruvate O2-phosphotransferase (EC 2.7.1.40), encoded by Francci3_1678 or Francci3_2689.
- CO(2) + ADP + phosphoenolpyruvate <=> ATP + oxaloacetate in the intracellular. ATP:oxaloacetate carboxy-lyase (transphosphorylating;phosphoenolpyruvate-forming) (EC 4.1.1.49), encoded by Francci3_3897.
- pyruvate + ATP + bicarbonate <=> H(+) + oxaloacetate + ADP + phosphate in the intracellular. Pyruvate:carbon-dioxide ligase (ADP-forming) (EC 6.4.1.1), encoded by Francci3_0317 or MetaCyc_GI1F_326_MONOMER.
- pyruvate + (S)-malate <=> (S)-lactate + oxaloacetate in the intracellular. (S)-Lactate:oxaloacetate oxidoreductase (EC 1.1.99.7), encoded by Francci3_2407.
- 2 H(+) + pyruvate + 2 ferrocytochrome c <=> (S)-lactate + 2 ferricytochrome c in the intracellular. (S)-Lactate:ferricytochrome-c 2-oxidoreductase (EC 1.1.2.3), encoded by Francci3_2407.
- 2 H(+) + pyruvate + 2 ferrocytochrome c <=> 2 ferricytochrome c + (R)-lactate in the intracellular. (R)-Lactate:ferricytochrome-c 2-oxidoreductase (EC 1.1.2.4), encoded by Francci3_0962 or Francci3_1983 or Francci3_2007.
- H(+) + (R)-lactate + glutathione <=> (R)-S-lactoylglutathionate(1-) + H2O in the intracellular. (R)-S-Lactoylglutathione hydrolase (EC 3.1.2.6), encoded by Francci3_1241.
- H2O + NAD(+) + (R)-lactaldehyde <=> 2 H(+) + NADH(2-) + (R)-lactate in the intracellular. (R)-Lactaldehyde:NAD+ 2-oxidoreductase (EC 1.2.1.21, 1.2.1.23), no gene assigned.
- H(+) + NADH(2-) + pyruvate <=> (R)-lactate + NAD(+) in the intracellular. (R)-Lactate:NAD+ oxidoreductase (EC 1.1.1.28), encoded by MetaCyc_GI1F_3682_MONOMER.
- H2O + acetaldehyde + NAD(+) <=> 2 H(+) + NADH(2-) + acetate in the intracellular. Acetaldehyde:NAD+ oxidoreductase (EC 1.17.1.4, 1.2.1.18, 1.2.1.19, 1.2.1.21, 1.2.1.22, 1.2.1.24, 1.2.1.28, 1.2.1.3, 1.2.1.31, 1.2.1.32, 1.2.1.36, 1.2.1.39, 1.2.1.41, 1.2.1.46, 1.2.1.47, 1.2.1.48, 1.2.1.5, 1.2.1.69, 1.2.1.8, 1.5.1.12), encoded by Francci3_2784 or Francci3_2872 or Francci3_2944 or MetaCyc_GI1F_1058_MONOMER or MetaCyc_GI1F_3876_MONOMER.
- acetyl phosphate(2-) + ADP <=> acetate + ATP in the intracellular. ATP:acetate phosphotransferase (EC 2.7.2.1, 2.7.2.15), encoded by Francci3_3545 or MetaCyc_GI1F_3588_MONOMER.
- H(+) + acetate + ATP <=> diphosphate(3-) + acetyl AMP in the intracellular. ATP:acetate adenylyltransferase (EC 6.2.1.1), encoded by Francci3_3663 or Francci3_4026.
- H(+) + AMP + acetyl-CoA(4-) <=> CoA + acetyl AMP in the intracellular. acetyl adenylate:CoA acetyltransferase (EC 6.2.1.1), encoded by Francci3_3663 or Francci3_4026.
- acetyl phosphate(2-) + phosphate <=> diphosphate(3-) + acetate in the intracellular. diphosphate:acetate phosphotransferase (EC 2.7.2.12), encoded by Francci3_3545.
- H2O + NADP(+) + acetaldehyde <=> 2 H(+) + acetate + NADPH in the intracellular. Acetaldehyde:NADP+ oxidoreductase (EC 1.2.1.3, 1.2.1.4, 1.2.1.5), encoded by Francci3_2784 or Francci3_2872 or Francci3_2944.
- H2O + acetyl phosphate(2-) <=> H(+) + acetate + phosphate in the intracellular. Acetyl phosphate phosphohydrolase (EC 3.6.1.7), encoded by Francci3_3598.
- CoA + acetate + ATP <=> acetyl-CoA(4-) + ADP + phosphate in the intracellular. Acetate:CoA ligase (ADP-forming) (EC 6.2.1.13), encoded by Francci3_3663 or Francci3_4026.
- H(+) + malonyl-CoA(5-) + ADP + phosphate <=> acetyl-CoA(4-) + ATP + bicarbonate in the intracellular. Acetyl-CoA:carbon-dioxide ligase (ADP-forming) (EC 6.4.1.2), encoded by Francci3_0649 or Francci3_2926 or Francci3_2928 or Francci3_3765 or Francci3_0698 or Francci3_1528.
- H2O + acetyl-CoA(4-) + 3-methyl-2-oxobutanoate <=> H(+) + CoA + (2S)-2-isopropylmalate(2-) in the intracellular. acetyl-CoA:3-methyl-2-oxobutanoate C-acetyltransferase (thioester-hydrolysing, carboxymethyl-forming) (EC 2.3.3.13, 4.1.3.12), encoded by Francci3_3628 or Francci3_3635 or MetaCyc_GI1F_3673_MONOMER or MetaCyc_GI1F_3680_MONOMER.
- H2O + 2-oxoglutarate + acetyl-CoA(4-) <=> H(+) + (2R)-homocitrate + CoA in the intracellular. acetyl-CoA:2-oxoglutarate C-acetyltransferase (thioester-hydrolysing, carboxymethyl forming) (EC 2.3.3.14, 4.1.3.21), encoded by Francci3_4489.
- H2O + acetyl-CoA(4-) + glyoxylate <=> H(+) + CoA + (S)-malate in the intracellular. acetyl-CoA:glyoxylate C-acetyltransferase (thioester-hydrolysing, carboxymethyl-forming) (EC 2.3.3.9, 4.1.3.2), encoded by Francci3_1228 or MetaCyc_GI1F_1252_MONOMER.
- H(+) + oxaloacetate + NADPH <=> NADP(+) + (S)-malate in the intracellular. (S)-malate:NADP+ oxidoreductase (EC 1.1.1.299, 1.1.1.82), encoded by Francci3_3441.
- CO(2) + pyruvate + NADPH <=> NADP(+) + (S)-malate in the intracellular. (S)-Malate:NADP+ oxidoreductase(oxaloacetate-decarboxylating) (EC 1.1.1.38, 1.1.1.39, 1.1.1.40, 4.1.1.3), encoded by MetaCyc_GI1F_3801_MONOMER.
- CoA + pyruvate <=> acetyl-CoA(4-) + formate in the intracellular. Acetyl-CoA:formate C-acetyltransferase (EC 1.97.1.4, 2.3.1.54), encoded by Francci3_0056 or Francci3_0057 or Francci3_0058 or Francci3_0696 or Francci3_1895 or Francci3_2486 or Francci3_2487 or Francci3_2488 or Francci3_2785 or Francci3_3057 or Francci3_3134.
- CoA + acetyl phosphate(2-) <=> acetyl-CoA(4-) + phosphate in the intracellular. acetyl-CoA:phosphate acetyltransferase (EC 2.3.1.8), no gene assigned.
- H(+) + NADH(2-) + acetyl-CoA(4-) <=> CoA + acetaldehyde + NAD(+) in the intracellular. acetaldehyde:NAD+ oxidoreductase (CoA-acetylating) (EC 1.2.1.10), encoded by MetaCyc_GI1F_1058_MONOMER or MetaCyc_GI1F_3876_MONOMER.
- H(+) + NADH(2-) + Enzyme N6-(lipoyl)lysine <=> dihydrolipoylprotein + NAD(+) in the intracellular. enzyme N6-(dihydrolipoyl)lysine:NAD+ oxidoreductase (EC 1.8.1.4), encoded by Francci3_0696 or Francci3_3134 or Francci3_0554 or Francci3_0555 or Francci3_3135 or Francci3_3748 or Francci3_4473 or Francci3_4474 or Francci3_0056 or Francci3_0057 or Francci3_0058 or Francci3_1895 or Francci3_2486 or Francci3_2487 or Francci3_2488 or Francci3_2785 or Francci3_3057.
- H(+) + NADH(2-) + pyruvate <=> (S)-lactate + NAD(+) in the intracellular. (S)-Lactate:NAD+ oxidoreductase (EC 1.1.1.27), encoded by Francci3_2407.
- H(+) + oxaloacetate + phosphate <=> CO(2) + H2O + phosphoenolpyruvate in the intracellular. phosphate:oxaloacetate carboxy-lyase (adding phosphate;phosphoenolpyruvate-forming) (EC 4.1.1.31), encoded by Francci3_3897.
- H(+) + oxaloacetate <=> CO(2) + pyruvate in the intracellular. oxaloacetate carboxy-lyase (pyruvate-forming) (EC 1.1.1.38, 1.1.1.40, 4.1.1.-, 4.1.1.3), encoded by Francci3_0317.
- succinate(2-) + Ubiquinone <=> Ubiquinol + fumarate(2-) in the intracellular. Succinate:ubiquinone oxidoreductase (EC 1.3.5.1), encoded by Francci3_0678 or Francci3_0679 or Francci3_0680 or Francci3_0681 or Francci3_3465 or Francci3_3466 or Francci3_3467.